Gut microbiome atlas model msp_0321: Glycolysis / Gluconeogenesis
Organism: [Clostridium] sp. CAG:411 (metagenomic species pangenome msp_0321)
21 reactions.
The model file names no subsystems; reactions are grouped by the subsystem or pathway that their identifiers have in BiGG, VMH, KEGG or MetaCyc, so a group may be only a fragment of its pathway.

1. ATP:oxaloacetate carboxy-lyase (transphosphorylating), EC 4.1.1.49
   ATP + Oxaloacetate + H+ => ADP + CO2 + Phosphoenolpyruvate  (cytosol)

2. ATP:pyruvate O2-phosphotransferase, EC 2.7.1.40
   ADP + Phosphoenolpyruvate => ATP + Pyruvate  (cytosol)

3. pyruvate:thiamin diphosphate acetaldehydetransferase, EC 1.2.4.1, 2.2.1.6, 4.1.1.1
   Pyruvate + TPP + H+ => CO2 + 2-Hydroxyethyl-ThPP  (cytosol)

4. (S)-Lactate:NAD+ oxidoreductase, EC 1.1.1.27
   NADH + Pyruvate + H+ => NAD + L-Lactate  (cytosol)

5. pyruvate:ferredoxin 2-oxidoreductase (CoA-acetylating), EC 1.2.7.1
   CoA + Pyruvate + 2 Oxidizedferredoxin => CO2 + Acetyl-CoA + 2 H+ + 2 Reducedferredoxin  (cytosol)

6. acetyl-CoA:enzyme N6-(dihydrolipoyl)lysine S-acetyltransferase, EC 2.3.1.12
   Acetyl-CoA + Dihydrolipoamide <=> CoA + S-Acetyldihydrolipoamide  (cytosol)

7. 2-Phospho-D-glycerate hydro-lyase, EC 4.2.1.11
   2-Phospho-D-glycerate <=> H2O + Phosphoenolpyruvate  (cytosol)

8. Ethanol:NADP+ oxidoreductase, EC 1.1.1.2, 1.1.1.71
   NADP + Ethanol <=> NADPH + H+ + Acetaldehyde  (cytosol)

9. Ethanol:NAD+ oxidoreductase, EC 1.1.1.1, 1.1.1.71
   NAD + Ethanol <=> NADH + H+ + Acetaldehyde  (cytosol)

10. alpha-D-Glucose 1-phosphate 1,6-phosphomutase, EC 5.4.2.2, 5.4.2.5
   Glucose-1-phosphate <=> D-glucose-6-phosphate  (cytosol)

11. alpha-D-Glucose 6-phosphate ketol-isomerase, EC 5.1.3.15, 5.3.1.9
   D-glucose-6-phosphate <=> beta-D-Glucose 6-phosphate  (cytosol)

12. beta-D-Glucose 6-phosphate ketol-isomerase, EC 5.3.1.9
   beta-D-Glucose 6-phosphate <=> D-fructose-6-phosphate  (cytosol)

13. D-Glyceraldehyde-3-phosphate ketol-isomerase, EC 5.3.1.1
   Glyceraldehyde3-phosphate <=> Glycerone-phosphate  (cytosol)

14. D-Glyceraldehyde-3-phosphate:NAD+ oxidoreductase(phosphorylating), EC 1.2.1.12, 1.2.1.13, 1.2.1.59
   NAD + Phosphate + Glyceraldehyde3-phosphate <=> NADH + 1,3-Bisphospho-D-glycerate  (cytosol)

15. ATP:3-phospho-D-glycerate 1-phosphotransferase, EC 2.7.2.3
   ADP + 1,3-Bisphospho-D-glycerate => ATP + H+ + 3-Phosphoglycerate  (cytosol)

16. 2-Phospho-D-glycerate 2,3-phosphomutase, EC 5.4.2.1, 5.4.2.4
   2-Phospho-D-glycerate <=> 3-Phosphoglycerate  (cytosol)

17. alpha-D-Glucose 1-epimerase, EC 5.1.3.3
   D-Glucose <=> beta-D-Glucose  (cytosol)

18. ATP:D-glucose 6-phosphotransferase, EC 2.7.1.1, 2.7.1.2
   ATP + beta-D-Glucose => ADP + beta-D-Glucose 6-phosphate  (cytosol)

19. Arbutin 6-phosphate glucohydrolase, EC 3.2.1.86
   H2O + Arbutin-6P => Quinol + beta-D-Glucose 6-phosphate  (cytosol)

20. Salicin 6-phosphate glucohydrolase, EC 3.2.1.86
   H2O + Salicin-6P => beta-D-Glucose 6-phosphate + Saligenin  (cytosol)

21. Protein-N(pai)-phosphohistidine:sugar N(pai)-phosphotransferase, EC 2.7.1.69
   D-Glucose + H+ + Protein N-pros-phosphohistidine => D-glucose-6-phosphate + Protein histidine  (cytosol)